Amino sugar and nucleotide sugar metabolism in Acidovorax avenae (strain ATCC 19860 / DSM 7227 / JCM 20985 / NCPPB 1011)
Subsystem of Path2Models BMID000000141860, a genome-scale metabolic model of Acidovorax avenae (strain ATCC 19860 / DSM 7227 / JCM 20985 / NCPPB 1011). It holds 28 reactions and 22 genes.
The model assigns no subsystems; reactions are grouped by the KEGG pathway of their KEGG reaction, so a group may be only a fragment of its pathway. Arrows are two-way because the pipeline did not curate directions.

1. GDP-L-fucose:NADP+ 4-oxidoreductase (3,5-epimerizing) (MNXR2597_i), EC 1.1.1.271
   H(+) + GDP-4-dehydro-6-deoxy-alpha-D-mannose(2-) + NADPH <-> GDP-beta-L-fucose(2-) + NADP(+)  (intracellular)
   Genes: ACAV_RS04540 [Acav_0930]
   KEGG R05692

2. UDP-N-acetylmuramate:NADP+ oxidoreductase (MNXR55988_i), EC 1.1.1.158
   H(+) + UDP-N-acetyl-3-O-(1-carboxylatovinyl)-alpha-D-glucosamine + NADPH <-> NADP(+) + UDP-N-acetyl-alpha-D-muramate  (intracellular)
   Genes: murB [Acav_1794]
   KEGG R03192

3. CDP-4-dehydro-3,6-dideoxy-D-glucose:NADP+ 3-oxydoreductase (MNXR15327_i), EC 1.17.1.1
   H(+) + CDP-4-dehydro-6-deoxy-D-glucose(2-) + NADPH <-> CDP-4-dehydro-3,6-dideoxy-D-glucose(2-) + H2O + NADP(+)  (intracellular)
   Genes: ACAV_RS04545 [Acav_0931] or ACAV_RS15785 [Acav_3186]
   KEGG R03392

4. CDP-4-dehydro-3,6-dideoxy-D-glucose:NAD+ 3-oxydoreductase (MNXR15326_i), EC 1.17.1.1
   H(+) + NADH(2-) + CDP-4-dehydro-6-deoxy-D-glucose(2-) <-> CDP-4-dehydro-3,6-dideoxy-D-glucose(2-) + H2O + NAD(+)  (intracellular)
   Genes: ACAV_RS04545 [Acav_0931] or ACAV_RS15785 [Acav_3186]
   KEGG R03391

5. UDP-N-acetylmuramate:NADP+ oxidoreductase (MNXR56251_i), EC 1.1.1.158
   H(+) + NADH(2-) + UDP-N-acetyl-3-O-(1-carboxylatovinyl)-alpha-D-glucosamine <-> UDP-N-acetyl-alpha-D-muramate + NAD(+)  (intracellular)
   Genes: murB [Acav_1794]
   KEGG R03191

6. GDP-mannose 4,6-hydro-lyase (GDP-4-dehydro-6-deoxy-D-mannose-forming) (MNXR2783_i), EC 4.2.1.47
   H2O + GDP-4-dehydro-6-deoxy-alpha-D-mannose(2-) <-> GDP-alpha-D-mannose  (intracellular)
   Genes: gmd [Acav_0929]
   KEGG R00888

7. GTP:alpha-D-mannose-1-phosphate guanylyltransferase (MNXR3412_i), EC 2.7.7.13
   H(+) + GTP + alpha-D-mannose 1-phosphate(2-) <-> diphosphate(3-) + GDP-alpha-D-mannose  (intracellular)
   Genes: ACAV_RS04490 [Acav_0920]
   KEGG R00885

8. GDP:D-mannose-1-phosphate guanylyltransferase (MNXR55693_i), EC 2.7.7.22
   H(+) + GDP-alpha-D-mannose + phosphate <-> H(+) + GDP(2-) + alpha-D-mannose 1-phosphate(2-)  (intracellular)
   Genes: ACAV_RS04490 [Acav_0920]
   KEGG R00883

9. D-mannose 6-phosphate 1,6-phosphomutase (MNXR4351_i), EC 5.4.2.8
   alpha-D-mannose 1-phosphate(2-) <-> D-mannopyranose 6-phosphate(2-)  (intracellular)
   Genes: ACAV_RS11985 [Acav_2423]
   KEGG R01818

10. D-mannose-6-phosphate aldose-ketose-isomerase (MNXR35641_i), EC 5.3.1.8
   beta-D-fructofuranose 6-phosphate(2-) <-> D-mannopyranose 6-phosphate(2-)  (intracellular)
   Genes: ACAV_RS04490 [Acav_0920]
   KEGG R00772, R01819

11. UTP:alpha-D-glucose-1-phosphate uridylyltransferase (MNXR37123_i), EC 2.7.7.9
   H(+) + diphosphate(3-) + UDP-D-glucose(2-) <-> H(+) + UTP (3-) + alpha-D-glucose 1-phosphate(2-)  (intracellular)
   Genes: galU [Acav_3171]
   KEGG R00289

12. ATP:alpha-D-glucose-1-phosphate adenylyltransferase (MNXR33815_i), EC 2.7.7.27
   H(+) + ATP + alpha-D-glucose 1-phosphate(2-) <-> diphosphate(3-) + ADP-D-glucose  (intracellular)
   Genes: ACAV_RS11450 [Acav_2316]
   KEGG R00948

13. UTP:N-acetyl-alpha-D-glucosamine-1-phosphate uridylyltransferase (MNXR5200_i), EC 2.7.7.23
   H(+) + diphosphate(3-) + UDP-N-acetyl-alpha-D-glucosamine(2-) <-> H(+) + UTP (3-) + N-acetyl-alpha-D-glucosamine 1-phosphate(2-)  (intracellular)
   Genes: glmU [Acav_3948]
   KEGG R00416

14. Acetyl-CoA:D-glucosamine-1-phosphate N-acetyltransferase (MNXR2417_i), EC 2.3.1.157
   H(+) + CoA + N-acetyl-alpha-D-glucosamine 1-phosphate(2-) <-> acetyl-CoA(4-) + alpha-D-glucosamine 1-phosphate(1-)  (intracellular)
   Genes: glmU [Acav_3948]
   KEGG R05332

15. D-Glucosamine 1-phosphate 1,6-phosphomutase (MNXR4183_i), EC 5.4.2.10, 5.4.2.2
   alpha-D-glucosamine 1-phosphate(1-) <-> 2-ammonio-2-deoxy-D-glucopyranose 6-phosphate(1-)  (intracellular)
   Genes: glmM [Acav_2584]
   KEGG R02060

16. L-glutamine:D-fructose-6-phosphate isomerase (deaminating) (MNXR37162_i), EC 2.6.1.16
   L-glutamine zwitterion + beta-D-fructofuranose 6-phosphate(2-) <-> 2-ammonio-2-deoxy-D-glucopyranose 6-phosphate(1-) + L-glutamate  (intracellular)
   Genes: glmS [Acav_3944] or ACAV_RS11195 [Acav_2267]
   KEGG R00768

17. D-glucosamine-6-phosphate aminohydrolase (ketol isomerizing) (MNXR37125_i), EC 3.5.99.6
   H2O + 2-ammonio-2-deoxy-D-glucopyranose 6-phosphate(1-) <-> NH4(+) + beta-D-fructofuranose 6-phosphate(2-)  (intracellular)
   Genes: ACAV_RS11195 [Acav_2267] or glmS [Acav_3944]
   KEGG R00765

18. alpha-D-Glucose 6-phosphate ketol-isomerase (MNXR35757_i), EC 5.3.1.9
   beta-D-fructofuranose 6-phosphate(2-) <-> alpha-D-glucose 6-phosphate(2-)  (intracellular)
   Genes: pgi [Acav_0901]
   KEGG R02740

19. ATP:alpha-D-glucose 6-phosphotransferase (MNXR14890_i), EC 2.7.1.1, 2.7.1.2
   H(+) + alpha-D-glucose 6-phosphate(2-) + ADP <-> ATP + alpha-D-glucose  (intracellular)
   Genes: ACAV_RS20270 [Acav_4086]
   KEGG R01786

20. Polyphosphate:D-glucose 6-phosphotransferase (MNXR14977_i), EC 2.7.1.63
   an oligophosphate + alpha-D-glucose <-> an oligophosphate + alpha-D-glucose 6-phosphate(2-)  (intracellular)
   Genes: ACAV_RS20270 [Acav_4086]
   KEGG R02189

21. ATP:D-fructose 6-phosphotransferase (MNXR35952_i), EC 2.7.1.1, 2.7.1.4
   H(+) + ADP + beta-D-fructofuranose 6-phosphate(2-) <-> beta-D-fructofuranose + ATP  (intracellular)
   Genes: ACAV_RS04440 [Acav_0910]
   KEGG R00760, R00867

22. UDP-glucose 4-epimerase (MNXR55998_i), EC 5.1.3.2
   UDP-D-glucose(2-) <-> UDP-alpha-D-galactose  (intracellular)
   Genes: galE [Acav_1015]
   KEGG R00291

23. UDP-N-acetyl-D-glucosamine 2-epimerase (MNXR55977_i), EC 3.2.1.-, 3.2.1.183, 5.1.3.14
   H2O + UDP-N-acetyl-alpha-D-glucosamine(2-) <-> H(+) + UDP + N-acetyl-alpha-D-mannosamine  (intracellular)
   Genes: ACAV_RS04520 [Acav_0926] or wecB [Acav_2517]
   KEGG R00414

24. UDP-N-acetyl-D-glucosamine 2-epimerase (MNXR55976_i), EC 5.1.3.14
   UDP-N-acetyl-alpha-D-glucosamine(2-) <-> UDP-N-acetyl-alpha-D-mannosamine  (intracellular)
   Genes: ACAV_RS04520 [Acav_0926] or wecB [Acav_2517]
   KEGG R00420

25. Phosphoenolpyruvate:UDP-N-acetyl-D-glucosamine 1-carboxyvinyl-transferase (MNXR55980_i), EC 2.5.1.7
   UDP-N-acetyl-alpha-D-glucosamine(2-) + phosphoenolpyruvate <-> UDP-N-acetyl-3-O-(1-carboxylatovinyl)-alpha-D-glucosamine + phosphate  (intracellular)
   Genes: murA [Acav_0994]
   KEGG R00660

26. chitobiose N-acetylglucosaminohydrolase (MNXR5635_i), EC 3.2.1.52
   N,N'-diacetylchitobiose + H2O <-> 2 N-acetyl-D-glucosamine  (intracellular)
   Genes: nagZ [Acav_1215]
   KEGG R00022, R06141

27. D-Mannitol:NAD+ 2-oxidoreductase (MNXR35573_i), EC 3.2.1.14
   H2O + chitin <-> N-acetyl-D-glucosamine + chitin  (intracellular)
   Genes: ACAV_RS16410 [Acav_3310]
   KEGG R01206, R06081

28. [1,4-(N-Acetyl-beta-D-glucosaminyl)]n glycanohydrolase (MNXR35709_i), EC 3.2.1.14
   H2O + chitin <-> N-acetyl-D-glucosaminide + chitin  (intracellular)
   Genes: ACAV_RS16410 [Acav_3310]
   KEGG R02334, R06082

Genes: pgi, ACAV_RS20270, galU, ACAV_RS04440, ACAV_RS04490, ACAV_RS11985, ACAV_RS04540, gmd, galE, glmS, ACAV_RS11195, ACAV_RS11450, glmU, ACAV_RS04520, wecB, glmM, murA, murB, nagZ, ACAV_RS16410, ACAV_RS04545, ACAV_RS15785